Tyrosine metabolism in Thermoplasmatales archaeon BRNA1
Subsystem of Path2Models BMID000000142763, a genome-scale metabolic model of Thermoplasmatales archaeon BRNA1. It holds 3 reactions and 3 genes.
The model assigns no subsystems; reactions are grouped by the KEGG pathway of their KEGG reaction, so a group may be only a fragment of its pathway. Arrows are two-way because the pipeline did not curate directions.

- 2-oxoglutarate + L-tyrosine zwitterion <=> 3-(4-hydroxyphenyl)pyruvate + L-glutamate in the intracellular. L-tyrosine:2-oxoglutarate aminotransferase (EC 2.6.1.1, 2.6.1.5, 2.6.1.57, 2.6.1.9), encoded by TALC_00175 or TALC_00438 or TALC_00550. KEGG R00734.
- H(+) + H2O + dioxygen + L-tyrosine zwitterion <=> H(+) + NH4(+) + 3-(4-hydroxyphenyl)pyruvate + hydrogen peroxide in the intracellular. L-Tyrosine:oxygen oxidoreductase (deaminating) (EC 1.4.3.2), encoded by TALC_00175 or TALC_00438 or TALC_00550. KEGG R00729.
- pyruvate + L-tyrosine zwitterion <=> 3-(4-hydroxyphenyl)pyruvate + L-alanine zwitterion in the intracellular. L-tyrosine:pyruvate aminotransferase (EC 2.6.1.58), encoded by TALC_00175 or TALC_00438 or TALC_00550. KEGG R09254.

Genes: TALC_00175, TALC_00438, TALC_00550